Pathway: Phenylalanine metabolism - Lactococcus lactis subsp. cremoris NZ9000
KEGG pathway lln00360
Organism: Lactococcus lactis subsp. cremoris NZ9000 (Prokaryotes > Bacteria > Bacilli > Lactococcus)
Derived from the reference map by orthology, which does not show that the pathway is active here.
Class: Metabolism > Amino acid metabolism

## Reactions
  Phenylpyruvate <=> L-Phenylalanine. L-Phenylalanine + 2-Oxoglutarate <=> Phenylpyruvate + L-Glutamate (R00694, EC 2.6.1.9). Catalysed by histidinol-phosphate aminotransferase: LLNZ_06710.
  2-Phenylacetamide => Phenylacetic acid. 2-Phenylacetamide + H2O <=> Phenylacetic acid + Ammonia (R02540, EC 3.5.1.4). Catalysed by amidase: LLNZ_00930.
